Biosynthesis of unsaturated fatty acids in Geobacter bemidjiensis (strain Bem / ATCC BAA-1014 / DSM 16622)
Subsystem of Path2Models BMID000000140854, a genome-scale metabolic model of Geobacter bemidjiensis (strain Bem / ATCC BAA-1014 / DSM 16622). It holds 9 reactions and 7 genes.
The model assigns no subsystems; reactions are grouped by the KEGG pathway of their KEGG reaction, so a group may be only a fragment of its pathway. Arrows are two-way because the pipeline did not curate directions.

reaction | equation | compartment | EC | gene rule | PMID
R07765 | H(+) + NADH(2-) + (2E)-Octadecenoyl-[acp] <=> Octadecanoyl-[acyl-carrier protein] + NAD(+) | intracellular | 1.3.1.93 | Gbem_2814 | -
R07764 | H2O + (2E)-Octadecenoyl-[acp] <=> 3-Hydroxyoctadecanoyl-[acp] | intracellular | 4.2.1.134 | Gbem_0842 | -
R07763 | H(+) + 3-Oxostearoyl-[acp] + NADPH <=> 3-Hydroxyoctadecanoyl-[acp] + NADP(+) | intracellular | 1.1.1.100 | Gbem_3106 | -
R07759 | H(+) + 3-oxooctadecanoyl-CoA(4-) + NADPH <=> 3-hydroxyoctadecanoyl-CoA(4-) + NADP(+) | intracellular | 1.1.1.-, 1.1.1.211, 1.1.1.330 | Gbem_3106 | -
R07760 | H2O + trans-2-octadecenoyl-CoA(4-) <=> 3-hydroxyoctadecanoyl-CoA(4-) | intracellular | 4.2.1.-, 4.2.1.134, 4.2.1.17, 4.2.1.74 | - | -
R07762 | CO(2) + 3-Oxostearoyl-[acp] + holo-[acyl-carrier protein] <=> carboxyacetyl-[acyl-carrier protein] + palmitoyl-[acyl-carrier protein] | intracellular | 2.3.1.179, 2.3.1.199, 2.3.1.41 | Gbem_3104 | -
Oleoyl-CoA hydrolase | H2O + oleoyl-CoA(4-) <=> H(+) + CoA + oleate | intracellular | 3.1.2.-, 3.1.2.2, 3.1.2.20 | Gbem_2107 | -
Stearoyl-CoA hydrolase | H2O + stearoyl-CoA(4-) <=> H(+) + CoA + stearate | intracellular | 3.1.2.2, 3.1.2.20 | Gbem_2107 | -
Palmitoyl-CoA hydrolase | H2O + palmitoyl-CoA <=> H(+) + palmitate + CoA | intracellular | 3.1.2.2, 3.1.2.22 | Gbem_2107 or Gbem_2125 or Gbem_2216 | -